SRR9274951.asm1 (Gibbons-Lab/2021_microbiome_course_data): Redox Metabolism
Organism: an organism or community that the file does not name
4 reactions and 2 genes.
The model file names no subsystems; reactions are grouped by the subsystem or pathway that their identifiers have in BiGG, VMH, KEGG or MetaCyc, so a group may be only a fragment of its pathway.

1. CMCBTFL
   Carboxymycobactin T (R=8 carbon, final carbon is carboxyl group) [cytosol] + Iron (Fe3+) [extracellular space] → Iron(III) chelated carboxymycobactin T (R=8 carbon, final carbon is carboxyl group) [cytosol]
   Genes: k141_16_100
   MetaNetX MNXR96798

2. CMCBTFU
   Iron(III) chelated carboxymycobactin T (R=8 carbon, final carbon is carboxyl group) → Carboxymycobactin T (R=8 carbon, final carbon is carboxyl group) + Iron (Fe3+) + H+  (cytosol)
   Genes: k141_16_100
   MetaNetX MNXR96799

3. Formyl coa hydrolase, EC 3.1.2.10
   Formyl-CoA(4-) + H2O → CoA + Formate + H+  (cytosol)
   Genes: k141_24_259
   Rhea 19741, 19742; KEGG R00521; MetaNetX MNXR99473

4. FORMCOAL
   ATP + CoA + Formate ⇌ AMP + Formyl-CoA(4-) + Diphosphate  (cytosol)
   MetaNetX MNXR99618